AGORA2 Salmonella enterica subsp enterica serovar Typhi str P stx 12: Geraniol degradation
Organism: Salmonella enterica subsp enterica serovar Typhi str P stx 12
4 reactions and 9 genes.

1. geranyl-diphosphate diphosphate-lyase [(3R)-linalool-forming] (GDPDPL)
   Geranyl diphosphate + H2O <=> (3R)-Linalool + Diphosphate  (cytosol)
   Genes: WP_000424187.1 or STBHUCCB_RS09410

2. geranial:NAD+ oxidoreductase (GRNLOR)
   H2O + NAD+ + trans-Citral <=> Geranic acid + 2 H+ + NADH  (cytosol)
   Genes: STBHUCCB_RS20245 or WP_000799940.1 or WP_001289141.1

3. 3-hydroxy-5-methylhex-4-enoyl-CoA:NAD+ oxidoreductase (HMHOR)
   3-Hydroxy-5-methylhex-4-enoyl-CoA + NAD+ <=> 5-Methyl-3-oxo-4-hexenoyl-CoA + H+ + NADH  (cytosol)
   Genes: STBHUCCB_RS02420 or STBHUCCB_RS16835

4. 3-hydroxy-3-(4-methylpent-3-en-1-yl)glutaryl-CoA acetate-lyase (HMPGCOAAL)
   3-Hydroxy-3-(4-methylpent-3-en-1-yl)glutaryl-CoA <=> 7-Methyl-3-oxo-6-octenoyl-CoA + Acetate  (cytosol)
   Genes: STBHUCCB_RS16515 or WP_001029662.1

Genes: WP_000424187.1, STBHUCCB_RS09410, STBHUCCB_RS20245, WP_000799940.1, WP_001289141.1, STBHUCCB_RS02420, STBHUCCB_RS16835, STBHUCCB_RS16515, WP_001029662.1